# Butanoate metabolism - Sphingomonas sp. NIBR02145
KEGG pathway spnb00650
Organism: Sphingomonas sp. NIBR02145 (Prokaryotes > Bacteria > Alphaproteobacteria > Sphingomonas)
Projected from a reference pathway through KEGG orthologs, so not all of it need apply to this organism.
Only part of this genome's gene assignments is listed here.
Class: Metabolism > Carbohydrate metabolism

Reactions
Acetyl-CoA <=> Acetoacetyl-CoA. 2 Acetyl-CoA <=> CoA + Acetoacetyl-CoA (R00238, EC 2.3.1.9). Catalysed by acetyl-CoA C-acetyltransferase: O3305_05680, bktB (O3305_08000), O3305_12825, O3305_20570.
Succinate semialdehyde => Succinate. Succinate semialdehyde + NAD+ + H2O <=> Succinate + NADH + H+ (R00713, EC 1.2.1.16). Catalysed by succinate-semialdehyde dehydrogenase / glutarate-semialdehyde dehydrogenase: O3305_21435.
Succinate semialdehyde => Succinate. Succinate semialdehyde + NADP+ + H2O <=> Succinate + NADPH + H+ (R00714, EC 1.2.1.16, 1.2.1.79). Catalysed by succinate-semialdehyde dehydrogenase / glutarate-semialdehyde dehydrogenase: O3305_21435.
Succinate <=> Fumarate. Quinone + Succinate <=> Hydroquinone + Fumarate (R02164, EC 1.3.5.1). Catalysed by succinate dehydrogenase flavoprotein subunit: sdhA (O3305_17925); succinate dehydrogenase cytochrome b subunit: sdhC (O3305_17935); succinate dehydrogenase membrane anchor subunit: sdhD (O3305_17930).
Pyruvate => (S)-2-Acetolactate. (S)-2-Acetolactate + CO2 <=> 2 Pyruvate (R00226, EC 2.2.1.6). Catalysed by acetolactate synthase I/III small subunit: ilvN (O3305_01060).
Pyruvate => Acetyl-CoA. 2 Reduced ferredoxin + Acetyl-CoA + CO2 + 2 H+ <=> 2 Oxidized ferredoxin + Pyruvate + CoA (R01196, EC 1.2.7.11). Catalysed by 2-oxoglutarate/2-oxoacid ferredoxin oxidoreductase subunit alpha: O3305_04575; 2-oxoglutarate/2-oxoacid ferredoxin oxidoreductase subunit beta: O3305_04585.
(R)-3-Hydroxybutanoyl-CoA <=> Acetoacetyl-CoA. (R)-3-Hydroxybutanoyl-CoA + NADP+ <=> Acetoacetyl-CoA + NADPH + H+ (R01977, EC 1.1.1.36). Catalysed by acetoacetyl-CoA reductase: phbB (O3305_13580).
Poly-beta-hydroxybutyrate <=> (R)-3-((R)-3-Hydroxybutanoyloxy)butanoate. Poly-beta-hydroxybutyrate + H2O <=> Poly[(R)-3-hydroxybutanoate]x + (R)-3-((R)-3-Hydroxybutanoyloxy)butanoate (R05118, EC 3.1.1.75). Catalysed by poly(3-hydroxybutyrate) depolymerase: phaZ (O3305_11150).
